# 2-Oxocarboxylic acid metabolism - Thermus brockianus
KEGG pathway tbc01210
Organism: Thermus brockianus (Prokaryotes > Bacteria > Deinococcota > Thermus)
Derived from the reference map by orthology, which does not show that the pathway is active here.
Class: Pathway map

2-Oxocarboxylic acids, also called 2-oxo acids and alpha-keto acids, are the most elementary set of metabolites that includes pyruvate (2-oxopropanoate), 2-oxobutanoate, oxaloacetate (2-oxosuccinate) and 2-oxoglutarate. This diagram illustrates the architecture of chain extension and modification reaction modules for 2-oxocarboxylic acids. The chain extension module RM001 is a tricarboxylic pathway where acetyl-CoA derived carbon is used to extend the chain length by one. The chain modification modules RM002 (including RM032) and RM033, together with a reductive amination step (RC00006 or RC00036), generate basic and branched-chain amino acids, respectively. The modification module RM030 is used in the biosynthesis of glucosinolates, a class of plant secondary metabolites, for conversion to oxime followed by addition of thio-glucose moiety. Furthermore, the chain extension from 2-oxoadipate to 2-oxosuberate is followed by coenzyme B biosynthesis in methonogenic archaea.

## Citrate cycle, first carbon oxidation, oxaloacetate => 2-oxoglutarate (module M00010, complete in this genome)
1. Oxaloacetate + Acetyl-CoA => Citrate. Citrate + CoA <=> Acetyl-CoA + H2O + Oxaloacetate (R00351, EC 2.3.3.1). Catalysed by citrate synthase: A0O31_00598.
2. Citrate => Isocitrate. Citrate <=> cis-Aconitate + H2O (R01325, EC 4.2.1.3). Catalysed by aconitate hydratase: A0O31_00308. Then: Isocitrate <=> cis-Aconitate + H2O (R01900, EC 4.2.1.3). Catalysed by aconitate hydratase: A0O31_00308. Alternatively: Citrate <=> Isocitrate (R01324, EC 4.2.1.3). Catalysed by aconitate hydratase: A0O31_00308.
3. Isocitrate => 2-Oxoglutarate. Isocitrate + NADP+ <=> Oxalosuccinate + NADPH + H+ (R01899, EC 1.1.1.42). Catalysed by isocitrate dehydrogenase: A0O31_00500. Then: Oxalosuccinate <=> 2-Oxoglutarate + CO2 (R00268, EC 1.1.1.42). Catalysed by isocitrate dehydrogenase: A0O31_00500. Alternatively: Isocitrate + NADP+ <=> 2-Oxoglutarate + CO2 + NADPH + H+ (R00267, EC 1.1.1.42). Catalysed by isocitrate dehydrogenase: A0O31_00500.

## Lysine biosynthesis, 2-oxoglutarate => 2-oxoadipate (module M00433, complete in this genome)
1. 2-Oxoglutarate + Acetyl-CoA => (R)-2-Hydroxybutane-1,2,4-tricarboxylate. Acetyl-CoA + H2O + 2-Oxoglutarate <=> (R)-2-Hydroxybutane-1,2,4-tricarboxylate + CoA (R00271, EC 2.3.3.14). Catalysed by homocitrate synthase: A0O31_00877.
2. (R)-2-Hydroxybutane-1,2,4-tricarboxylate => (Z)-But-1-ene-1,2,4-tricarboxylate. (R)-2-Hydroxybutane-1,2,4-tricarboxylate <=> (Z)-But-1-ene-1,2,4-tricarboxylate + H2O (R03444, EC 4.2.1.114). Catalysed by methanogen homoaconitase large subunit: A0O31_00874; methanogen homoaconitase small subunit: A0O31_00873.
3. (Z)-But-1-ene-1,2,4-tricarboxylate => Homoisocitrate. Homoisocitrate <=> (Z)-But-1-ene-1,2,4-tricarboxylate + H2O (R04371, EC 4.2.1.114). Catalysed by methanogen homoaconitase large subunit: A0O31_00874; methanogen homoaconitase small subunit: A0O31_00873.
- Alternative to steps 2-3: (R)-2-Hydroxybutane-1,2,4-tricarboxylate <=> Homoisocitrate (R09720, EC 4.2.1.114). Catalysed by methanogen homoaconitase large subunit: A0O31_00874; methanogen homoaconitase small subunit: A0O31_00873.
4. Homoisocitrate => 2-Oxoadipate. Homoisocitrate + NAD+ <=> 2-Oxoadipate + CO2 + NADH + H+ (R01934, EC 1.1.1.87). Catalysed by homoisocitrate dehydrogenase: A0O31_01242.

## Leucine biosynthesis, 2-oxoisovalerate => 2-oxoisocaproate (module M00432, complete in this genome)
1. 3-Methyl-2-oxobutanoic acid + Acetyl-CoA => alpha-Isopropylmalate. alpha-Isopropylmalate + CoA <=> Acetyl-CoA + 3-Methyl-2-oxobutanoic acid + H2O (R01213, EC 2.3.3.13). Catalysed by 2-isopropylmalate synthase: A0O31_02000, A0O31_02001.
2. alpha-Isopropylmalate => (2R,3S)-3-Isopropylmalate. alpha-Isopropylmalate <=> 2-Isopropylmaleate + H2O (R03968, EC 4.2.1.33). Catalysed by 3-isopropylmalate/(R)-2-methylmalate dehydratase large subunit: A0O31_01761; 3-isopropylmalate/(R)-2-methylmalate dehydratase small subunit: leuD (A0O31_01760). Then: (2R,3S)-3-Isopropylmalate <=> 2-Isopropylmaleate + H2O (R04001, EC 4.2.1.33). Catalysed by 3-isopropylmalate/(R)-2-methylmalate dehydratase large subunit: A0O31_01761; 3-isopropylmalate/(R)-2-methylmalate dehydratase small subunit: leuD.
3. (2R,3S)-3-Isopropylmalate => 4-Methyl-2-oxopentanoate. (2R,3S)-3-Isopropylmalate + NAD+ <=> (2S)-2-Isopropyl-3-oxosuccinate + NADH + H+ (R04426, EC 1.1.1.85). Catalysed by 3-isopropylmalate dehydrogenase: A0O31_01759. Then: 4-Methyl-2-oxopentanoate + CO2 <=> (2S)-2-Isopropyl-3-oxosuccinate (R01652). Non-enzymatic.

## Pyruvate oxidation, pyruvate => acetyl-CoA (module M00307, complete in this genome)
1. Pyruvate + Thiamin diphosphate => 2-(alpha-Hydroxyethyl)thiamine diphosphate. Pyruvate + Thiamin diphosphate <=> 2-(alpha-Hydroxyethyl)thiamine diphosphate + CO2 (R00014, EC 1.2.4.1, 2.2.1.6). Catalysed by pyruvate dehydrogenase E1 component: aceE (A0O31_01195); acetolactate synthase I/II/III large subunit: A0O31_01997; acetolactate synthase I/III small subunit: ilvH (A0O31_01998).
2. 2-(alpha-Hydroxyethyl)thiamine diphosphate + Enzyme N6-(lipoyl)lysine <=> [Dihydrolipoyllysine-residue acetyltransferase] S-acetyldihydrolipoyllysine + Thiamin diphosphate (R03270, EC 1.2.4.1). Catalysed by pyruvate dehydrogenase E1 component: aceE.
3. [Dihydrolipoyllysine-residue acetyltransferase] S-acetyldihydrolipoyllysine => Acetyl-CoA + Enzyme N6-(dihydrolipoyl)lysine. Acetyl-CoA + Enzyme N6-(dihydrolipoyl)lysine <=> CoA + [Dihydrolipoyllysine-residue acetyltransferase] S-acetyldihydrolipoyllysine (R02569, EC 2.3.1.12). Catalysed by pyruvate dehydrogenase E2 component (dihydrolipoyllysine-residue acetyltransferase): A0O31_01196.
- Alternative to steps 1-3: Pyruvate => Acetyl-CoA. Pyruvate + CoA + NAD+ <=> Acetyl-CoA + CO2 + NADH + H+ (R00209, EC 1.2.1.104). Catalysed by pyruvate dehydrogenase E1 component: aceE; dihydrolipoyl dehydrogenase: A0O31_00922, A0O31_01300; pyruvate dehydrogenase E2 component (dihydrolipoyllysine-residue acetyltransferase): A0O31_01196. Alternatively: 2 Reduced ferredoxin + Acetyl-CoA + CO2 + 2 H+ <=> 2 Oxidized ferredoxin + Pyruvate + CoA (R01196, EC 1.2.7.1, 1.2.7.11). Catalysed by 2-oxoglutarate/2-oxoacid ferredoxin oxidoreductase subunit alpha: A0O31_00999; 2-oxoglutarate/2-oxoacid ferredoxin oxidoreductase subunit beta: A0O31_01000; pyruvate-ferredoxin/flavodoxin oxidoreductase: nifJ (A0O31_00008). Alternatively: Pyruvate + CoA + Oxidized flavodoxin <=> Acetyl-CoA + CO2 + Reduced flavodoxin (R10866, EC 1.2.8.1). Catalysed by pyruvate-ferredoxin/flavodoxin oxidoreductase: nifJ.
4. Enzyme N6-(dihydrolipoyl)lysine => Enzyme N6-(lipoyl)lysine. Enzyme N6-(dihydrolipoyl)lysine + NAD+ <=> Enzyme N6-(lipoyl)lysine + NADH + H+ (R07618, EC 1.8.1.4). Catalysed by dihydrolipoyl dehydrogenase: A0O31_00922, A0O31_01300.

## Valine/isoleucine biosynthesis, pyruvate => valine / 2-oxobutanoate => isoleucine (module M00019, partly present)
1. Pyruvate => (S)-2-Acetolactate. (S)-2-Acetolactate + CO2 <=> 2 Pyruvate (R00226, EC 2.2.1.6). Catalysed by acetolactate synthase I/II/III large subunit: A0O31_01997; acetolactate synthase I/III small subunit: ilvH.
2. (S)-2-Acetolactate <=> 3-Hydroxy-3-methyl-2-oxobutanoic acid (R05071, EC 1.1.1.86). Catalysed by ketol-acid reductoisomerase: A0O31_01999.
3. 3-Hydroxy-3-methyl-2-oxobutanoic acid => (R)-2,3-Dihydroxy-3-methylbutanoate. (R)-2,3-Dihydroxy-3-methylbutanoate + NADP+ <=> 3-Hydroxy-3-methyl-2-oxobutanoic acid + NADPH + H+ (R04440, EC 1.1.1.86). Catalysed by ketol-acid reductoisomerase: A0O31_01999.
- Alternative to steps 2-3: (S)-2-Acetolactate => (R)-2,3-Dihydroxy-3-methylbutanoate. (R)-2,3-Dihydroxy-3-methylbutanoate + NADP+ <=> (S)-2-Acetolactate + NADPH + H+ (R04439, EC 1.1.1.86). Catalysed by ketol-acid reductoisomerase: A0O31_01999.
4. (R)-2,3-Dihydroxy-3-methylbutanoate => 3-Methyl-2-oxobutanoic acid. (R)-2,3-Dihydroxy-3-methylbutanoate <=> 3-Methyl-2-oxobutanoic acid + H2O (R04441, EC 4.2.1.9). Catalysed by dihydroxy-acid dehydratase: A0O31_01756.
5. 3-Methyl-2-oxobutanoic acid <=> L-Valine. Reaction R01214. No gene is listed for this step.
6. New starting compound: 2-Oxobutanoate => (S)-2-Aceto-2-hydroxybutanoate. Pyruvate + 2-Oxobutanoate <=> (S)-2-Aceto-2-hydroxybutanoate + CO2 (R08648, EC 2.2.1.6). Catalysed by acetolactate synthase I/II/III large subunit: A0O31_01997; acetolactate synthase I/III small subunit: ilvH.
7. (S)-2-Aceto-2-hydroxybutanoate <=> (R)-3-Hydroxy-3-methyl-2-oxopentanoate (R05069, EC 1.1.1.86). Catalysed by ketol-acid reductoisomerase: A0O31_01999.
8. (R)-3-Hydroxy-3-methyl-2-oxopentanoate => (R)-2,3-Dihydroxy-3-methylpentanoate. (R)-2,3-Dihydroxy-3-methylpentanoate + NADP+ <=> (R)-3-Hydroxy-3-methyl-2-oxopentanoate + NADPH + H+ (R05068, EC 1.1.1.86). Catalysed by ketol-acid reductoisomerase: A0O31_01999.
9. (R)-2,3-Dihydroxy-3-methylpentanoate => (S)-3-Methyl-2-oxopentanoic acid. (R)-2,3-Dihydroxy-3-methylpentanoate <=> (S)-3-Methyl-2-oxopentanoic acid + H2O (R05070, EC 4.2.1.9). Catalysed by dihydroxy-acid dehydratase: A0O31_01756.
10. (S)-3-Methyl-2-oxopentanoic acid <=> L-Isoleucine. Reaction R02199. No gene is listed for this step.

## Ornithine biosynthesis, glutamate => ornithine (module M00028, partly present)
1. L-Glutamate => N-Acetyl-L-glutamate. Acetyl-CoA + L-Glutamate <=> CoA + N-Acetyl-L-glutamate (R00259, EC 2.3.1.1). Catalysed by amino-acid N-acetyltransferase: A0O31_01303; glutamate N-acetyltransferase / amino-acid N-acetyltransferase: argJ (A0O31_02011).
2. N-Acetyl-L-glutamate => N-Acetyl-L-glutamate 5-phosphate. ATP + N-Acetyl-L-glutamate <=> ADP + N-Acetyl-L-glutamate 5-phosphate (R02649, EC 2.7.2.8). Catalysed by acetylglutamate kinase: A0O31_00994.
3. N-Acetyl-L-glutamate 5-phosphate => N-Acetyl-L-glutamate 5-semialdehyde. N-Acetyl-L-glutamate 5-semialdehyde + Orthophosphate + NADP+ <=> N-Acetyl-L-glutamate 5-phosphate + NADPH + H+ (R03443, EC 1.2.1.38). Catalysed by N-acetyl-gamma-glutamyl-phosphate reductase: argC_2 (A0O31_02010).
4. N-Acetyl-L-glutamate 5-semialdehyde => N-Acetylornithine. Reaction R02283. No gene is listed for this step.
5. N-Acetylornithine => L-Ornithine. N-Acetylornithine + L-Glutamate <=> L-Ornithine + N-Acetyl-L-glutamate (R02282, EC 2.3.1.35). Catalysed by glutamate N-acetyltransferase / amino-acid N-acetyltransferase: argJ.

## Lysine biosynthesis, mediated by LysW, 2-aminoadipate => lysine (module M00031, partly present)
1. L-2-Aminoadipate => LysW-gamma-L-alpha-aminoadipate. L-2-Aminoadipate + alpha-Aminoadipate carrier protein LysW + ATP <=> LysW-gamma-L-alpha-aminoadipate + ADP + Orthophosphate (R09775, EC 6.3.2.43). Catalysed by [lysine-biosynthesis-protein LysW]---L-2-aminoadipate ligase: A0O31_00870.
2. LysW-gamma-L-alpha-aminoadipate => LysW-gamma-L-alpha-aminoadipyl 6-phosphate. LysW-gamma-L-alpha-aminoadipate + ATP <=> LysW-gamma-L-alpha-aminoadipyl 6-phosphate + ADP (R09776, EC 2.7.2.17). Catalysed by [amino group carrier protein]-L-2-aminoadipate/L-glutamate 6-kinase: A0O31_00868.
3. LysW-gamma-L-alpha-aminoadipyl 6-phosphate => LysW-gamma-L-alpha-aminoadipate 6-semialdehyde. LysW-gamma-L-alpha-aminoadipyl 6-phosphate + NADPH + H+ <=> LysW-gamma-L-alpha-aminoadipate 6-semialdehyde + NADP+ + Orthophosphate (R09777, EC 1.2.1.103). Catalysed by [amino group carrier protein]-6-phospho-L-2-aminoadipate/5-phospho-L-glutamate reductase: argC_1 (A0O31_00869).
4. LysW-gamma-L-alpha-aminoadipate 6-semialdehyde => LysW-gamma-L-lysine. Reaction R09778. No gene is listed for this step.
5. LysW-gamma-L-lysine => L-Lysine. LysW-gamma-L-lysine + H2O <=> L-Lysine + alpha-Aminoadipate carrier protein LysW (R09779, EC 3.5.1.130). Catalysed by [amino group carrier protein]-lysine/ornithine hydrolase: A0O31_00749.

## Ornithine biosynthesis, mediated by LysW, glutamate => ornithine (module M00763, partly present)
1. L-Glutamate => LysW-L-glutamate. Reaction R10929. No gene is listed for this step.
2. LysW-L-glutamate => LysW-L-glutamyl 5-phosphate. LysW-L-glutamate + ATP <=> LysW-L-glutamyl 5-phosphate + ADP (R10930, EC 2.7.2.19). Catalysed by [amino group carrier protein]-L-2-aminoadipate/L-glutamate 6-kinase: A0O31_00868.
3. LysW-L-glutamyl 5-phosphate => LysW-L-glutamate 5-semialdehyde. LysW-L-glutamyl 5-phosphate + NADPH + H+ <=> LysW-L-glutamate 5-semialdehyde + NADP+ + Orthophosphate (R10931, EC 1.2.1.106). Catalysed by [amino group carrier protein]-6-phospho-L-2-aminoadipate/5-phospho-L-glutamate reductase: argC_1.
4. LysW-L-glutamate 5-semialdehyde => LysW-L-ornithine. Reaction R10932. No gene is listed for this step.
5. LysW-L-ornithine => L-Ornithine. LysW-L-ornithine + H2O <=> L-Ornithine + alpha-Aminoadipate carrier protein LysW (R10933, EC 3.5.1.132). Catalysed by [amino group carrier protein]-lysine/ornithine hydrolase: A0O31_00749.

## Isoleucine biosynthesis, pyruvate => 2-oxobutanoate (module M00535, partly present)
1. Pyruvate => (R)-2-Methylmalate. Reaction R07399. No gene is listed for this step.
2. (R)-2-Methylmalate => 2-Methylmaleate. (R)-2-Methylmalate <=> 2-Methylmaleate + H2O (R03896, EC 4.2.1.35). Catalysed by 3-isopropylmalate/(R)-2-methylmalate dehydratase large subunit: A0O31_01761; 3-isopropylmalate/(R)-2-methylmalate dehydratase small subunit: leuD.
3. 2-Methylmaleate => D-erythro-3-Methylmalate. 2-Methylmaleate + H2O <=> D-erythro-3-Methylmalate (R03898, EC 4.2.1.35). Catalysed by 3-isopropylmalate/(R)-2-methylmalate dehydratase large subunit: A0O31_01761; 3-isopropylmalate/(R)-2-methylmalate dehydratase small subunit: leuD.
4. D-erythro-3-Methylmalate => 2-Oxobutanoate. 2-Oxobutanoate + CO2 + NADH + H+ <=> D-erythro-3-Methylmalate + NAD+ (R00994, EC 1.1.1.85). Catalysed by 3-isopropylmalate dehydrogenase: A0O31_01759.

## Further reactions
- (R)-(Homo)2-citrate => cis-(Homo)2-aconitate. (R)-(Homo)2-citrate <=> cis-(Homo)2-aconitate + H2O (R10392, EC 4.2.1.114). Catalysed by methanogen homoaconitase large subunit: A0O31_00874; methanogen homoaconitase small subunit: A0O31_00873.
- cis-(Homo)2-aconitate => (-)-threo-Iso(homo)2-citrate. cis-(Homo)2-aconitate + H2O <=> (-)-threo-Iso(homo)2-citrate (R10393, EC 4.2.1.114). Catalysed by methanogen homoaconitase large subunit: A0O31_00874; methanogen homoaconitase small subunit: A0O31_00873.
- (R)-(Homo)2-citrate <=> (-)-threo-Iso(homo)2-citrate (R10391, EC 4.2.1.114). Catalysed by methanogen homoaconitase large subunit: A0O31_00874; methanogen homoaconitase small subunit: A0O31_00873.
- (R)-(Homo)3-citrate => cis-(Homo)3-aconitate. (R)-(Homo)3-citrate <=> cis-(Homo)3-aconitate + H2O (R10395, EC 4.2.1.114). Catalysed by methanogen homoaconitase large subunit: A0O31_00874; methanogen homoaconitase small subunit: A0O31_00873.
- cis-(Homo)3-aconitate => (-)-threo-Iso(homo)3-citrate. cis-(Homo)3-aconitate + H2O <=> (-)-threo-Iso(homo)3-citrate (R10396, EC 4.2.1.114). Catalysed by methanogen homoaconitase large subunit: A0O31_00874; methanogen homoaconitase small subunit: A0O31_00873.
- (R)-(Homo)3-citrate <=> (-)-threo-Iso(homo)3-citrate (R10394, EC 4.2.1.114). Catalysed by methanogen homoaconitase large subunit: A0O31_00874; methanogen homoaconitase small subunit: A0O31_00873.
- L-Aspartate => 4-Phospho-L-aspartate. ATP + L-Aspartate <=> ADP + 4-Phospho-L-aspartate (R00480, EC 2.7.2.4). Catalysed by aspartate kinase: A0O31_01696.
- 4-Phospho-L-aspartate => L-Aspartate 4-semialdehyde. L-Aspartate 4-semialdehyde + Orthophosphate + NADP+ <=> 4-Phospho-L-aspartate + NADPH + H+ (R02291, EC 1.2.1.11). Catalysed by aspartate-semialdehyde dehydrogenase: A0O31_01981.
- 2-Oxoglutarate => Succinyl-CoA. 2 Reduced ferredoxin + Succinyl-CoA + CO2 + 2 H+ <=> 2 Oxidized ferredoxin + 2-Oxoglutarate + CoA (R01197, EC 1.2.7.11, 1.2.7.3). Catalysed by 2-oxoglutarate/2-oxoacid ferredoxin oxidoreductase subunit alpha: A0O31_00999; 2-oxoglutarate/2-oxoacid ferredoxin oxidoreductase subunit beta: A0O31_01000.
- 2-Oxoglutarate => Succinyl-CoA. 2-Oxoglutarate + CoA + NAD+ <=> Succinyl-CoA + CO2 + NADH + H+ (R08549, EC 1.2.1.105). Catalysed by 2-oxoglutarate dehydrogenase E1 component: sucA (A0O31_01298); dihydrolipoyl dehydrogenase: A0O31_00922, A0O31_01300; 2-oxoglutarate dehydrogenase E2 component (dihydrolipoamide succinyltransferase): A0O31_01299.
- Homoisocitrate => Oxaloglutarate. Homoisocitrate + NAD+ <=> Oxaloglutarate + NADH + H+ (R04862, EC 1.1.1.87). Catalysed by homoisocitrate dehydrogenase: A0O31_01242.
- Oxaloglutarate => 2-Oxoadipate. Oxaloglutarate <=> 2-Oxoadipate + CO2 (R01936, EC 1.1.1.87). Catalysed by homoisocitrate dehydrogenase: A0O31_01242.
- 2-Oxoadipate => Glutaryl-CoA. 2-Oxoadipate + CoA + NAD+ <=> Glutaryl-CoA + CO2 + NADH + H+ (R01933, EC 1.2.1.-). Catalysed by dihydrolipoyl dehydrogenase: A0O31_00922, A0O31_01300; 2-oxoglutarate dehydrogenase E2 component (dihydrolipoamide succinyltransferase): A0O31_01299.
- 2-Oxoadipate <=> L-2-Aminoadipate. L-2-Aminoadipate + 2-Oxoglutarate <=> 2-Oxoadipate + L-Glutamate (R01939, EC 2.6.1.39). Catalysed by 2-aminoadipate transaminase: A0O31_01586.
- 3-Methyl-2-oxobutanoic acid => 2-Methylpropanoyl-CoA. 3-Methyl-2-oxobutanoic acid + CoA + NAD+ <=> 2-Methylpropanoyl-CoA + CO2 + NADH + H+ (R01210, EC 1.2.1.25). Catalysed by 2-oxoisovalerate dehydrogenase E1 component subunit alpha: A0O31_00919; 2-oxoisovalerate dehydrogenase E1 component subunit beta: A0O31_00920; dihydrolipoyl dehydrogenase: A0O31_00922, A0O31_01300; 2-oxoisovalerate dehydrogenase E2 component (dihydrolipoyl transacylase): A0O31_00921.
- (S)-3-Methyl-2-oxopentanoic acid => (S)-2-Methylbutanoyl-CoA. (S)-3-Methyl-2-oxopentanoic acid + CoA + NAD+ <=> (S)-2-Methylbutanoyl-CoA + CO2 + NADH + H+ (R03171, EC 1.2.1.25). Catalysed by 2-oxoisovalerate dehydrogenase E1 component subunit alpha: A0O31_00919; 2-oxoisovalerate dehydrogenase E1 component subunit beta: A0O31_00920; dihydrolipoyl dehydrogenase: A0O31_00922, A0O31_01300; 2-oxoisovalerate dehydrogenase E2 component (dihydrolipoyl transacylase): A0O31_00921.
- alpha-Isopropylmalate => (2R,3S)-3-Isopropylmalate. (2R,3S)-3-Isopropylmalate <=> alpha-Isopropylmalate (R10170, EC 4.2.1.33). Catalysed by 3-isopropylmalate/(R)-2-methylmalate dehydratase large subunit: A0O31_01761; 3-isopropylmalate/(R)-2-methylmalate dehydratase small subunit: leuD.
- (2R,3S)-3-Isopropylmalate => 4-Methyl-2-oxopentanoate. (2R,3S)-3-Isopropylmalate + NAD+ <=> 4-Methyl-2-oxopentanoate + CO2 + NADH + H+ (R10052, EC 1.1.1.85). Catalysed by 3-isopropylmalate dehydrogenase: A0O31_01759.
- 4-Methyl-2-oxopentanoate => 3-Methylbutanoyl-CoA. 4-Methyl-2-oxopentanoate + CoA + NAD+ <=> 3-Methylbutanoyl-CoA + CO2 + NADH + H+ (R01651, EC 1.2.1.25). Catalysed by 2-oxoisovalerate dehydrogenase E1 component subunit alpha: A0O31_00919; 2-oxoisovalerate dehydrogenase E1 component subunit beta: A0O31_00920; dihydrolipoyl dehydrogenase: A0O31_00922, A0O31_01300; 2-oxoisovalerate dehydrogenase E2 component (dihydrolipoyl transacylase): A0O31_00921.
- L-Alanine <=> Pyruvate. L-Alanine + Glyoxylate <=> Pyruvate + Glycine (R00369, EC 2.6.1.44, 2.6.1.-). Catalysed by alanine-glyoxylate transaminase / serine-glyoxylate transaminase / serine-pyruvate transaminase: A0O31_01334; 2-aminoadipate transaminase: A0O31_01586.
- 2-(2'-Methylthio)ethylmalic acid <=> 3-(2'-Methylthio)ethylmalic acid (R08620, EC 4.2.1.170). Catalysed by 3-isopropylmalate/(R)-2-methylmalate dehydratase large subunit: A0O31_01761.
- 2-(3'-Methylthio)propylmalic acid <=> 3-(3'-Methylthio)propylmalic acid (R08624, EC 4.2.1.170). Catalysed by 3-isopropylmalate/(R)-2-methylmalate dehydratase large subunit: A0O31_01761.
- 2-(4'-Methylthio)butylmalic acid <=> 3-(4'-Methylthio)butylmalic acid (R08628, EC 4.2.1.170). Catalysed by 3-isopropylmalate/(R)-2-methylmalate dehydratase large subunit: A0O31_01761.
- 2-(5'-Methylthio)pentylmalic acid <=> 3-(5'-Methylthio)pentylmalic acid (R08634, EC 4.2.1.170). Catalysed by 3-isopropylmalate/(R)-2-methylmalate dehydratase large subunit: A0O31_01761.
- 2-(6'-Methylthio)hexylmalic acid <=> 3-(6'-Methylthio)hexylmalic acid (R08641, EC 4.2.1.170). Catalysed by 3-isopropylmalate/(R)-2-methylmalate dehydratase large subunit: A0O31_01761.
- 2-(7'-Methylthio)heptylmalic acid <=> 3-(7'-Methylthio)heptylmalic acid (R08645, EC 4.2.1.170). Catalysed by 3-isopropylmalate/(R)-2-methylmalate dehydratase large subunit: A0O31_01761.

## Modules complete in this genome
- Citrate cycle, first carbon oxidation, oxaloacetate => 2-oxoglutarate (M00010)
- Citrate cycle, second carbon oxidation, 2-oxoglutarate => oxaloacetate (M00011)
- Lysine biosynthesis, 2-oxoglutarate => 2-oxoadipate (M00433)
- Leucine biosynthesis, 2-oxoisovalerate => 2-oxoisocaproate (M00432)
- Pyruvate oxidation, pyruvate => acetyl-CoA (M00307)
